A KEGG organism pathway
Organism: Mycolicibacterium farcinogenes (Prokaryotes > Bacteria > Actinomycetota > Mycolicibacterium)
Projected from a reference pathway through KEGG orthologs, so not all of it need apply to this organism.

[Reaction sequence 1 (genes listed for only part of it)]
(1) trans-Cinnamate => cis-3-(3-Carboxyethenyl)-3,5-cyclohexadiene-1,2-diol. trans-Cinnamate + Oxygen + NADH + H+ <=> cis-3-(3-Carboxyethenyl)-3,5-cyclohexadiene-1,2-diol + NAD+ (R06783, EC 1.14.12.19). Catalysed by 3-phenylpropionate/trans-cinnamate dioxygenase ferredoxin reductase component: K6L26_13790, K6L26_15515.
(2) cis-3-(3-Carboxyethenyl)-3,5-cyclohexadiene-1,2-diol => trans-2,3-Dihydroxycinnamate. Reaction R06785. No gene is listed for this step.
(3) From the substrate of step 1: trans-Cinnamate => trans-3-Hydroxycinnamate. Reaction R06781. No gene is listed for this step.
(4) trans-3-Hydroxycinnamate => trans-2,3-Dihydroxycinnamate. trans-3-Hydroxycinnamate + Oxygen + NADH + H+ <=> trans-2,3-Dihydroxycinnamate + H2O + NAD+ (R06787, EC 1.14.13.127). Catalysed by 3-(3-hydroxy-phenyl)propionate hydroxylase: K6L26_10860.
(5) trans-2,3-Dihydroxycinnamate => 2-Hydroxy-6-ketononatrienedioate. trans-2,3-Dihydroxycinnamate + Oxygen <=> 2-Hydroxy-6-ketononatrienedioate (R06788, EC 1.13.11.16). Catalysed by 2,3-dihydroxyphenylpropionate 1,2-dioxygenase: K6L26_10865.
(6) 2-Hydroxy-6-ketononatrienedioate => 2-Hydroxy-2,4-pentadienoate. 2-Hydroxy-6-ketononatrienedioate + H2O <=> 2-Hydroxy-2,4-pentadienoate + Fumarate (R06789, EC 3.7.1.14). Catalysed by 2-hydroxy-6-oxonona-2,4-dienedioate hydrolase: K6L26_10855.
(7) 2-Hydroxy-2,4-pentadienoate => 4-Hydroxy-2-oxopentanoate. 2-Hydroxy-2,4-pentadienoate + H2O <=> 4-Hydroxy-2-oxopentanoate (R02601, EC 4.2.1.80). Catalysed by 2-keto-4-pentenoate hydratase: K6L26_05665.
(8) 4-Hydroxy-2-oxopentanoate => Acetaldehyde. Acetaldehyde + Pyruvate <=> 4-Hydroxy-2-oxopentanoate (R00750, EC 4.1.3.39). Catalysed by 4-hydroxy 2-oxovalerate aldolase: dmpG (K6L26_05675).
(9) Acetaldehyde => Acetyl-CoA. Acetaldehyde + CoA + NAD+ <=> Acetyl-CoA + NADH + H+ (R00228, EC 1.2.1.10). Catalysed by acetaldehyde dehydrogenase: K6L26_05670.

[Reaction sequence 2 (genes listed for only part of it)]
(1) Catechol => cis,cis-Muconate. Catechol + Oxygen <=> cis,cis-Muconate (R00817, EC 1.13.11.1). Catalysed by catechol 1,2-dioxygenase: catA (K6L26_22865).
(2) cis,cis-Muconate => (S)-5-Oxo-2,5-dihydrofuran-2-acetate. Reaction R06989. No gene is listed for this step.
(3) (S)-5-Oxo-2,5-dihydrofuran-2-acetate <=> 2-Oxo-2,3-dihydrofuran-5-acetate (R06990, EC 5.3.3.4). Catalysed by muconolactone D-isomerase: catC (K6L26_22860).
(4) 2-Oxo-2,3-dihydrofuran-5-acetate => 3-Oxoadipate. 2-Oxo-2,3-dihydrofuran-5-acetate + H2O <=> 3-Oxoadipate (R02991, EC 3.1.1.24). Catalysed by 3-oxoadipate enol-lactonase: pcaD (K6L26_22910).

[Further reactions]
- 4-Methylbenzyl alcohol => p-Tolualdehyde. 4-Methylbenzyl alcohol + NAD+ <=> p-Tolualdehyde + NADH + H+ (R05282, EC 1.1.1.90). Catalysed by aryl-alcohol dehydrogenase: K6L26_22550.
- 2-Methylbenzyl alcohol => 2-Methylbenzaldehyde. 2-Methylbenzyl alcohol + NAD+ <=> 2-Methylbenzaldehyde + NADH + H+ (R05348, EC 1.1.1.90). Catalysed by aryl-alcohol dehydrogenase: K6L26_22550.
- 3-Methylbenzyl alcohol => 3-Methylbenzaldehyde. 3-Methylbenzyl alcohol + NAD+ <=> 3-Methylbenzaldehyde + NADH + H+ (R05347, EC 1.1.1.90). Catalysed by aryl-alcohol dehydrogenase: K6L26_22550.
- Benzoate => (1R,6S)-1,6-Dihydroxycyclohexa-2,4-diene-1-carboxylate. Benzoate + NADH + H+ + Oxygen <=> (1R,6S)-1,6-Dihydroxycyclohexa-2,4-diene-1-carboxylate + NAD+ (R05621, EC 1.14.12.10). Catalysed by benzoate/toluate 1,2-dioxygenase subunit alpha: benA (K6L26_22880); benzoate/toluate 1,2-dioxygenase subunit beta: benB (K6L26_22885).
- Toluate => cis-1,2-Dihydroxy-4-methylcyclohexa-3,5-diene-1-carboxylate. Toluate + Oxygen + NADH + H+ <=> cis-1,2-Dihydroxy-4-methylcyclohexa-3,5-diene-1-carboxylate + NAD+ (R05290, EC 1.14.12.-). Catalysed by benzoate/toluate 1,2-dioxygenase subunit alpha: benA; benzoate/toluate 1,2-dioxygenase subunit beta: benB.
- o-Toluate => 1,2-Dihydroxy-6-methylcyclohexa-3,5-dienecarboxylate. o-Toluate + Oxygen + NADH + H+ <=> 1,2-Dihydroxy-6-methylcyclohexa-3,5-dienecarboxylate + NAD+ (R05428, EC 1.14.12.-). Catalysed by benzoate/toluate 1,2-dioxygenase subunit alpha: benA; benzoate/toluate 1,2-dioxygenase subunit beta: benB.
- m-Methylbenzoate => 1,6-Dihydroxy-5-methylcyclohexa-2,4-dienecarboxylate. m-Methylbenzoate + NADH + Oxygen + H+ <=> 1,6-Dihydroxy-5-methylcyclohexa-2,4-dienecarboxylate + NAD+ (R05665, EC 1.14.12.-). Catalysed by benzoate/toluate 1,2-dioxygenase subunit alpha: benA; benzoate/toluate 1,2-dioxygenase subunit beta: benB.
- Benzyl alcohol => Benzaldehyde. Benzyl alcohol + NAD+ <=> Benzaldehyde + NADH + H+ (R01763, EC 1.1.1.90). Catalysed by aryl-alcohol dehydrogenase: K6L26_22550.
- 2-Hydroxycyclohexane-1-carbonyl-CoA => 2-Oxocyclohexane-1-carbonyl-CoA. 2-Hydroxycyclohexane-1-carbonyl-CoA + NAD+ <=> 2-Oxocyclohexane-1-carbonyl-CoA + NADH + H+ (R05582, EC 1.1.1.-). Catalysed by 2-hydroxycyclohexanecarboxyl-CoA dehydrogenase: K6L26_02340, K6L26_07995, K6L26_11275, K6L26_21275, K6L26_30135.
- Succinate + 2-Hydroxy-2,4-pentadienoate => 2-Hydroxy-6-oxonona-2,4-diene-1,9-dioate. 2-Hydroxy-2,4-pentadienoate + Succinate <=> 2-Hydroxy-6-oxonona-2,4-diene-1,9-dioate + H2O (R02603, EC 3.7.1.14). Catalysed by 2-hydroxy-6-oxonona-2,4-dienedioate hydrolase: K6L26_10855.
- 4-Methylcatechol => 3-Methyl-cis,cis-hexadienedioate. 4-Methylcatechol + Oxygen <=> 3-Methyl-cis,cis-hexadienedioate (R05299, EC 1.13.11.1). Catalysed by catechol 1,2-dioxygenase: catA.
- Toluate => cis-1,2-Dihydroxy-4-methylcyclohexa-3,5-diene-1-carboxylate. Toluate + Oxygen + NADPH + H+ <=> cis-1,2-Dihydroxy-4-methylcyclohexa-3,5-diene-1-carboxylate + NADP+ (R05291, EC 1.14.12.-). Catalysed by benzoate/toluate 1,2-dioxygenase subunit alpha: benA; benzoate/toluate 1,2-dioxygenase subunit beta: benB.
- 2-Carboxy-2,5-dihydro-5-oxofuran-2-acetate => 2-Oxo-2,3-dihydrofuran-5-acetate. 2-Carboxy-2,5-dihydro-5-oxofuran-2-acetate <=> 2-Oxo-2,3-dihydrofuran-5-acetate + CO2 (R03470, EC 4.1.1.44). Catalysed by 4-carboxymuconolactone decarboxylase: K6L26_02350, K6L26_04635, K6L26_05415, K6L26_06130, K6L26_11005, K6L26_16360, K6L26_16395, K6L26_18755.
- Benzoate => (1R,6S)-1,6-Dihydroxycyclohexa-2,4-diene-1-carboxylate. Benzoate + NADPH + H+ + Oxygen <=> (1R,6S)-1,6-Dihydroxycyclohexa-2,4-diene-1-carboxylate + NADP+ (R05622, EC 1.14.12.10). Catalysed by benzoate/toluate 1,2-dioxygenase subunit alpha: benA; benzoate/toluate 1,2-dioxygenase subunit beta: benB.
- Cyclohexanone => epsilon-Caprolactone. Cyclohexanone + Oxygen + NADPH + H+ <=> epsilon-Caprolactone + NADP+ + H2O (R02231, EC 1.14.13.22). Catalysed by cyclohexanone monooxygenase: K6L26_07215, K6L26_20150.
- epsilon-Caprolactone => 6-Hydroxyhexanoic acid. epsilon-Caprolactone + H2O <=> 6-Hydroxyhexanoic acid (R03751, EC 3.1.1.83). Catalysed by epsilon-lactone hydrolase: K6L26_07735, K6L26_13930, K6L26_21650.
- 3,4-Dihydroxy-9,10-secoandrosta-1,3,5(10)-triene-9,17-dione => 3-Hydroxy-5,9,17-trioxo-4,5:9,10-disecoandrosta-1(10),2-dien-4-oate. 3,4-Dihydroxy-9,10-secoandrosta-1,3,5(10)-triene-9,17-dione + Oxygen <=> 3-Hydroxy-5,9,17-trioxo-4,5:9,10-disecoandrosta-1(10),2-dien-4-oate (R04597, EC 1.13.11.25). Catalysed by 3,4-dihydroxy-9,10-secoandrosta-1,3,5(10)-triene-9,17-dione 4,5-dioxygenase: K6L26_05345, K6L26_16790, bphC (K6L26_27685).
- 3-Hydroxy-5,9,17-trioxo-4,5:9,10-disecoandrosta-1(10),2-dien-4-oate => 3-[(3aS,4S,7aS)-7a-Methyl-1,5-dioxo-octahydro-1H-inden-4-yl]propanoate. 3-Hydroxy-5,9,17-trioxo-4,5:9,10-disecoandrosta-1(10),2-dien-4-oate + H2O <=> 3-[(3aS,4S,7aS)-7a-Methyl-1,5-dioxo-octahydro-1H-inden-4-yl]propanoate + (2Z,4Z)-2-Hydroxyhexa-2,4-dienoate (R09883, EC 3.7.1.17). Catalysed by 4,5:9,10-diseco-3-hydroxy-5,9,17-trioxoandrosta-1(10),2-diene-4-oate hydrolase: K6L26_05340.
- (4R,7R)-4-Isopropenyl-7-methyl-2-oxo-oxepanone => (3R)-6-Hydroxy-3-isopropenyl-heptanoate. (4R,7R)-4-Isopropenyl-7-methyl-2-oxo-oxepanone + H2O <=> (3R)-6-Hydroxy-3-isopropenyl-heptanoate (R06390, EC 3.1.1.83). Catalysed by epsilon-lactone hydrolase: K6L26_07735, K6L26_13930, K6L26_21650.
- 3-(3-Hydroxyphenyl)propanoic acid => 3-(2,3-Dihydroxyphenyl)propanoate. 3-(3-Hydroxyphenyl)propanoic acid + Oxygen + NADH + H+ <=> 3-(2,3-Dihydroxyphenyl)propanoate + H2O + NAD+ (R06786, EC 1.14.13.127). Catalysed by 3-(3-hydroxy-phenyl)propionate hydroxylase: K6L26_10860.
- 3-(2,3-Dihydroxyphenyl)propanoate => 2-Hydroxy-6-oxonona-2,4-diene-1,9-dioate. 3-(2,3-Dihydroxyphenyl)propanoate + Oxygen <=> 2-Hydroxy-6-oxonona-2,4-diene-1,9-dioate (R04376, EC 1.13.11.16). Catalysed by 2,3-dihydroxyphenylpropionate 1,2-dioxygenase: K6L26_10865.
- Phenylpropanoate => cis-3-(Carboxy-ethyl)-3,5-cyclo-hexadiene-1,2-diol. Phenylpropanoate + Oxygen + NADH + H+ <=> cis-3-(Carboxy-ethyl)-3,5-cyclo-hexadiene-1,2-diol + NAD+ (R06782, EC 1.14.12.19). Catalysed by 3-phenylpropionate/trans-cinnamate dioxygenase ferredoxin reductase component: K6L26_13790, K6L26_15515.
- 1-Hydroxymethylnaphthalene => 1-Naphthaldehyde. 1-Hydroxymethylnaphthalene + NAD+ <=> 1-Naphthaldehyde + NADH + H+ (R06917, EC 1.1.1.1). Catalysed by S-(hydroxymethyl)glutathione dehydrogenase / alcohol dehydrogenase: K6L26_00310, K6L26_06080, K6L26_21720; alcohol dehydrogenase, propanol-preferring: K6L26_12660, K6L26_15475, K6L26_16860.
- (2-Naphthyl)methanol => 2-Naphthaldehyde. (2-Naphthyl)methanol + NAD+ <=> 2-Naphthaldehyde + NADH + H+ (R06927, EC 1.1.1.1). Catalysed by S-(hydroxymethyl)glutathione dehydrogenase / alcohol dehydrogenase: K6L26_00310, K6L26_06080, K6L26_21720; alcohol dehydrogenase, propanol-preferring: K6L26_12660, K6L26_15475, K6L26_16860.
- 2-Fluorobenzoate => 6-Fluorocyclohexadiene-cis,cis-1,2-diol-1-carboxylate. 2-Fluorobenzoate + NADH + H+ + Oxygen <=> 6-Fluorocyclohexadiene-cis,cis-1,2-diol-1-carboxylate + NAD+ (R08101, EC 1.14.12.10). Catalysed by benzoate/toluate 1,2-dioxygenase subunit alpha: benA; benzoate/toluate 1,2-dioxygenase subunit beta: benB.
- 3-Fluorobenzoate => 5-Fluorocyclohexadiene-cis,cis-1,2-diol-1-carboxylate. 3-Fluorobenzoate + NADH + H+ + Oxygen <=> 5-Fluorocyclohexadiene-cis,cis-1,2-diol-1-carboxylate + NAD+ (R08109, EC 1.14.12.10). Catalysed by benzoate/toluate 1,2-dioxygenase subunit alpha: benA; benzoate/toluate 1,2-dioxygenase subunit beta: benB.
- 4-Fluorobenzoate => 4-Fluorocyclohexadiene-cis,cis-1,2-diol-1-carboxylate. 4-Fluorobenzoate + NADH + H+ + Oxygen <=> 4-Fluorocyclohexadiene-cis,cis-1,2-diol-1-carboxylate + NAD+ (R08110, EC 1.14.12.10). Catalysed by benzoate/toluate 1,2-dioxygenase subunit alpha: benA; benzoate/toluate 1,2-dioxygenase subunit beta: benB.

This pathway is Degradation of aromatic compounds - Mycolicibacterium farcinogenes.
KEGG pathway mfg01220
Class: Pathway map

Microorganisms are known to be capable of degrading diverse chemical substances including man-made chemicals in the environment that are mostly aromatic compounds. This diagram illustrates combination patterns of reaction modules for biodegradation of aromatic compounds, consisting of three main types of ring dihydroxylation modules, followed by meta- or ortho-cleavage modules, together with an optional preprocessing module for converting methyl group to carboxyl group on the aromatic ring.

[Modules complete in this genome]
- Trans-cinnamate degradation, trans-cinnamate => acetyl-CoA (M00545)
